prepared_model (Unsaif/metabolic_modelling_advancements): Alternate Carbon and Nitrogen source, D Amino acids Metabolism
Organism: Pseudomonas putida KT2440
12 reactions and 5 genes.
The model file names no subsystems; reactions are grouped by the subsystem or pathway that their identifiers have in BiGG, VMH, KEGG or MetaCyc, so a group may be only a fragment of its pathway.

reaction | equation | compartment | EC | gene rule | PMID
Asparagine racemase | L-Asparagine <=> D Asparagine | cytosol | - | alr | -
Cysteine racemase | L-Cysteine <=> D-Cysteine | cytosol | - | alr | -
Methionine racemase | L-Methionine <=> D-Methionine | cytosol | - | alr | -
D Amino acid dehydrogenase  D met | FAD + H2O + D-Methionine => 2-keto-4-methylthiobutyrate + FADH2 + Ammonium | cytosol | - | dadA-II or dadA-I or dauA | -
D Amino acid dehydrogenase  tyr D | FAD + H2O + D Tyrosine => 3-(4-Hydroxyphenyl)pyruvate + FADH2 + Ammonium | cytosol | - | dadA-II or dadA-I or dauA | -
D Amino acid dehydrogenase  val D | FAD + H2O + D Valine => 3-Methyl-2-oxobutanoate + FADH2 + Ammonium | cytosol | - | dadA-II or dadA-I or dauA | -
D Amino acid dehydrogenase  arg D | D-Arginine + FAD + H2O => 2-Oxoarginine + FADH2 + Ammonium | cytosol | - | dadA-II or dadA-I or dauA | -
D Amino acid dehydrogenase  leu D | FAD + H2O + D Leucine => 4-Methyl-2-oxopentanoate + FADH2 + Ammonium | cytosol | - | dadA-II or dadA-I or dauA | -
D Amino acid dehydrogenase  orn D | FAD + H2O + D-Ornithine => 5-Amino-2-oxopentanoate + FADH2 + Ammonium | cytosol | - | dadA-II or dadA-I or dauA | -
D Amino acid dehydrogenase  pro D | FAD + D-Proline => 1-Pyrroline-2-carboxylate + FADH2 + H+ | cytosol | - | dadA-II or dadA-I or dauA | -
Delta1 piperideine 2 carboxylate reductase | 1-Pyrroline-2-carboxylate + 2 H+ + NADPH => NADP+ + L-Proline | cytosol | - | dpkA | -
D Amino acid dehydrogenase  ser D | FAD + H2O + D-Serine => FADH2 + Hydroxypyruvate + Ammonium | cytosol | - | dadA-II or dadA-I | -